One subsystem of 2702.476 (emmamglass/bacterialvaginosis_interactions), a genome-scale metabolic model of Gardnerella vaginalis: 63 reactions.
The model file names no subsystems; reactions are grouped by the subsystem or pathway that their identifiers have in BiGG, VMH, KEGG or MetaCyc, so a group may be only a fragment of its pathway.

1. Quinolinate reversible mitochondrial transport
   Quinolinate [extracellular] <=> Quinolinate [cytosol]

2. sulfate transport via sodium symport
   Sulfate [extracellular] + 2 Na+ [extracellular] <=> 2 Na+ [cytosol] + Sulfate [cytosol]

3. fatty acid peroxisomal transport via ABC system
   Tetradecenoyl-CoA [extracellular] + H2O [extracellular] + ATP [cytosol] <=> Tetradecenoyl-CoA [cytosol] + ADP [cytosol] + Phosphate [cytosol] + H+ [cytosol]

4. Co(III) Reductase: S. oneidensis
   methymenaquinol 7 [extracellular] + 2 Co3+ [extracellular] <=> methylmenaquinone 7 [cytosol] + 2 H+ [cytosol] + 2 Co2+ [cytosol]

5. Rxnbwi-115367.Ce
   Co2+ [extracellular] + H2O [extracellular] + ATP [cytosol] <=> ADP [cytosol] + Phosphate [cytosol] + H+ [cytosol] + Co2+ [cytosol]

6. Fe (III) Reductase (methylmenaquinone 7: 2H per 2 e-)
   2 fe3 [extracellular] + methymenaquinol 7 [extracellular] <=> 2 Fe2+ [cytosol] + 2 H+ [cytosol] + methylmenaquinone 7 [cytosol]

7. Tetrathionate Reductase
   Tetrathionate [extracellular] + methymenaquinol 7 [extracellular] <=> 2 H2S2O3 [cytosol] + methylmenaquinone 7 [cytosol]

8. Sulfite Reductase (methylmenaquinone)
   Sulfite [extracellular] + 3 methymenaquinol 7 [extracellular] <=> 3 H2O [cytosol] + H2S [cytosol] + 3 methylmenaquinone 7 [cytosol]

9. dAMP transport via diffusion (extracellular to periplasm)
   dAMP [extracellular] <=> dAMP [cytosol]

10. Trans-Rxnbwi-115630.Cg.Maizeexp.Udp-N-Acetyl-D-Glucosamine_Udp-N-Acetyl-D-Glucosamine
   UDP-N-acetylglucosamine [extracellular] <=> UDP-N-acetylglucosamine [cytosol]

11. Acyl-[acyl-carrier-protein] transporter, mitochondrial
   Acetyl-ACP [extracellular] <=> Acetyl-ACP [cytosol]

12. Dipeptide transport (ala-gln)
   L-ala-L-gln [extracellular] <=> L-ala-L-gln [cytosol]

13. rxn11316
   3-Methyl-2-oxobutanoate [extracellular] <=> 3-Methyl-2-oxobutanoate [cytosol]

14. catechol transport via diffusion (extracellular to periplasm)
   Catechol [extracellular] <=> Catechol [cytosol]

15. TRANS-RXN0-479.cp
   Selenite [extracellular] + H2O [extracellular] + ATP [cytosol] <=> ADP [cytosol] + Phosphate [cytosol] + H+ [cytosol] + Selenite [cytosol]

16. Dipeptide transport (ala-his)
   L-ala-L-his [extracellular] <=> L-ala-L-his [cytosol]

17. TRANS-RXN0-478.cp
   Selenate [extracellular] + H2O [extracellular] + ATP [cytosol] <=> ADP [cytosol] + Phosphate [cytosol] + H+ [cytosol] + Selenate [cytosol]

18. 3-Methyl-2-oxopentanoate transport, diffusion, mitochondrial
   3MOP [extracellular] <=> 3MOP [cytosol]

19. Chloride/Proton Antiport
   H+ [extracellular] + 2 Cl- [extracellular] <=> H+ [cytosol] + 2 Cl- [cytosol]

20. TRANS-RXN0-497.cp
   Ca2+ [extracellular] <=> Ca2+ [cytosol]

21. TRANS-RXN0-480.cp
   Selenocysteine [extracellular] <=> Selenocysteine [cytosol]

22. magnesium transport in/out via permease (no H+), EC 1.A.35.-.-
   Mg [extracellular] <=> Mg [cytosol]

23. D-alanyl-D-alanine (DalaDala) transport via diffusion (extracellular to periplasm)
   Ala-Ala [extracellular] <=> Ala-Ala [cytosol]

24. sphinganine 1-phosphate endoplasmic reticular transport
   Sphinganine 1-phosphate [extracellular] <=> Sphinganine 1-phosphate [cytosol]

25. squalene endoplamic reticular transport
   Supraene [extracellular] <=> Supraene [cytosol]

26. Trans-Rxnavi-26433.Ce.Brachyexp.Cpd0-1133_Cpd0-1133
   Celloheptaose [extracellular] <=> Celloheptaose [cytosol]

27. LalaDgluMdapDala (pentapeptide) transport via diffusion (extracellular to periplasm)
   L-alanine-D-glutamate-meso-2,6-diaminoheptanedioate-D-alanine [extracellular] <=> L-alanine-D-glutamate-meso-2,6-diaminoheptanedioate-D-alanine [cytosol]

28. JM_Cre_572
   L-Malate [extracellular] + Oxaloacetate [extracellular] <=> Oxaloacetate [cytosol] + L-Malate [cytosol]

29. JM_Cre_733
   Oxaloacetate [extracellular] + H+ [extracellular] + Citrate [extracellular] <=> Oxaloacetate [cytosol] + H+ [cytosol] + Citrate [cytosol]

30. fatty acid peroxisomal transport
   tetracosanoate [extracellular] <=> tetracosanoate [cytosol]

31. Fructoselysine transport via proton symport (periplasm)
   fructoselysine [extracellular] + H+ [extracellular] <=> H+ [cytosol] + fructoselysine [cytosol]

32. Intracellular_FADH2_transport
   FADH2 [extracellular] <=> FADH2 [cytosol]

33. manganese transport in via permease (no H+)
   Mn2+ [extracellular] <=> Mn2+ [cytosol]

34. Dipeptide transport (met-ala)
   L-met-L-ala [extracellular] <=> L-met-L-ala [cytosol]

35. Thiamine Diphosphate Transport (Plastidial Membrane)
   TPP [extracellular] <=> TPP [cytosol]

36. Acyl-[acyl-carrier-protein] transporter, mitochondrial
   hexadecanoyl-acp [extracellular] <=> hexadecanoyl-acp [cytosol]

37. Dipeptide transport (ala-leu)
   L-ala-L-leu [extracellular] <=> L-ala-L-leu [cytosol]

38. sulfate transport exchange via proton symport
   Sulfite [extracellular] + H+ [extracellular] <=> H+ [cytosol] + Sulfite [cytosol]

39. farnesyl diphosphate transport (mitochondrial)
   Farnesyldiphosphate [extracellular] <=> Farnesyldiphosphate [cytosol]

40. all-trans-Octaprenyl diphosphate
   Farnesylfarnesylgeraniol [extracellular] <=> Farnesylfarnesylgeraniol [cytosol]

41. Light_rxn_1
   2 NADPH [cytosol] + O2 [cytosol] + 14 H+ [cytosol] => 2 H2O [extracellular] + 2 NADP [cytosol] + 12 H+ [extracellular]

42. -
   Malonyl-CoA [extracellular] <=> Malonyl-CoA [cytosol]

43. 5-Methyltetrahydrofolate mitochondrial transport via diffusion
   5-Methyltetrahydrofolate [extracellular] <=> 5-Methyltetrahydrofolate [cytosol]

44. L-Prolinylglycine transport via diffusion (extracellular to periplasm)
   L-Prolinylglycine [extracellular] <=> L-Prolinylglycine [cytosol]

45. Transport of dethiobiotin, mitochondrial
   Dethiobiotin [extracellular] <=> Dethiobiotin [cytosol]

46. Cotransport of L-phenylalanine and H+
   2 L-Phenylalanine [extracellular] + 2 H+ [extracellular] <=> 2 L-Phenylalanine [cytosol] + 2 H+ [cytosol]

47. Trans-Rxnbwi-115637.Ce.Maizeexp.Val_Val
   H+ [extracellular] + L-Valine [extracellular] <=> H+ [cytosol] + L-Valine [cytosol]

48. Cotransport of L-glycine and H+
   2 Glycine [extracellular] + 2 H+ [extracellular] <=> 2 Glycine [cytosol] + 2 H+ [cytosol]

49. Cotransport of L-methionine and H+
   2 L-Methionine [extracellular] + 2 H+ [extracellular] <=> 2 L-Methionine [cytosol] + 2 H+ [cytosol]

50. Cotransport of L-serine and H+
   2 L-Serine [extracellular] + 2 H+ [extracellular] <=> 2 L-Serine [cytosol] + 2 H+ [cytosol]

51. Cotransport of L-histidine and H+
   2 H+ [extracellular] + 2 L-Histidine [extracellular] <=> 2 H+ [cytosol] + 2 L-Histidine [cytosol]

52. L-tyrosine transport via diffusion (extracellular to periplasm)
   L-Tyrosine [extracellular] <=> L-Tyrosine [cytosol]

53. aspartate-glutamate peroxisomal shuttle
   L-Glutamate [extracellular] + L-Aspartate [extracellular] <=> L-Glutamate [cytosol] + L-Aspartate [cytosol]

54. -
   L-Glutamate [extracellular] + L-Proline [extracellular] <=> L-Glutamate [cytosol] + L-Proline [cytosol]

55. Cotransport of L-leucine and H+
   2 H+ [extracellular] + 2 L-Leucine [extracellular] <=> 2 H+ [cytosol] + 2 L-Leucine [cytosol]

56. Cotransport of L-alanine and H+
   2 L-Alanine [extracellular] + 2 H+ [extracellular] <=> 2 L-Alanine [cytosol] + 2 H+ [cytosol]

57. L-lysine transport via diffusion (extracellular to periplasm)
   L-Lysine [extracellular] <=> L-Lysine [cytosol]

58. Trans-Rxnbwi-115637.Ce.Maizeexp.Thr_Thr
   H+ [extracellular] + L-Threonine [extracellular] <=> H+ [cytosol] + L-Threonine [cytosol]

59. Trans-Rxnbwi-115362.Ce.Maizeexp.Asn_Asn
   L-Asparagine [extracellular] <=> L-Asparagine [cytosol]

60. Cotransport of L-cysteine and H+
   2 H+ [extracellular] + 2 L-Cysteine [extracellular] <=> 2 H+ [cytosol] + 2 L-Cysteine [cytosol]

61. Nonpolar-Amino-Acid-Transporting Atpase, EC 3.6.3.22
   H2O [extracellular] + ATP [cytosol] + L-Tryptophan [extracellular] => ADP [cytosol] + Phosphate [cytosol] + L-Tryptophan [cytosol] + H+ [cytosol]

62. sodium independent glutamine/arginine exchange
   L-Arginine [extracellular] + L-Glutamine [extracellular] <=> L-Arginine [cytosol] + L-Glutamine [cytosol]

63. L-Isoleucine Transport In Via Sodium Symport
   L-Isoleucine [extracellular] + Na+ [extracellular] <=> L-Isoleucine [cytosol] + Na+ [cytosol]

Subsystem: Transport